One subsystem of carveme_model (segrelab/GEM-atcc27126), a genome-scale metabolic model of an organism or community that the file does not name: 11 reactions and 4 genes.
The model file names no subsystems; reactions are grouped by the subsystem or pathway that their identifiers have in BiGG, VMH, KEGG or MetaCyc, so a group may be only a fragment of its pathway.

- H2O + Two linked disacharide pentapeptide and tripeptide murein units (uncrosslinked, middle of chain) -> D-Alanine + Two linked disacharide tetrapeptide and tripeptide murein units (uncrosslinked, middle of chain) in the periplasm. Murein D,D-carboxypeptidase (murein5p3p) (periplasm) (EC 3.4.16.4), encoded by WP_014949348.1. MetaNetX MNXR143209.
- H2O + Two linked disacharide tetrapeptide and tripeptide murein units (uncrosslinked, middle of chain) -> D-Alanine + Two linked disacharide tripeptide murein units (uncrosslinked, middle of chain) in the periplasm. Murein L,D-carboxypeptidase (murein4p3p) (periplasm) (EC 3.4.17.13), no gene assigned. MetaNetX MNXR143240.
- 2 Undecaprenyl-diphospho-N-acetylmuramoyl-(N-acetylglucosamine)-L-ala-D-glu-meso-2,6-diaminopimeloyl-D-ala-D-ala [cytosol] -> 2 H+ [cytosol] + Two linked disacharide pentapeptide murein units (uncrosslinked, middle of chain) [periplasm] + 2 Undecaprenyl diphosphate [cytosol]. Murein polymerizing transglycosylase, encoded by WP_014947997.1. MetaNetX MNXR143249.
- Two linked disacharide pentapeptide murein units (uncrosslinked, middle of chain) -> D-Alanine + Two disacharide linked murein units, pentapeptide crosslinked tetrapeptide (A2pm->D-ala) (middle of chain) in the periplasm. Murein crosslinking transpeptidase 1A:(A2pm->D-ala) (periplasm), encoded by WP_014947997.1 or WP_014949351.1 or WP_014950435.1. MetaNetX MNXR101426.
- H2O + Two disacharide linked murein units, pentapeptide crosslinked tetrapeptide (A2pm->D-ala) (middle of chain) -> D-Alanine + Two disacharide linked murein units, tetrapeptide corsslinked tetrapeptide (A2pm->D-ala) (middle of chain) in the periplasm. Murein D,D-carboxypeptidase (murein5px4p) (periplasm) (EC 3.4.16.4), encoded by WP_014949348.1. MetaNetX MNXR143206.
- Two linked disacharide pentapeptide murein units (uncrosslinked, middle of chain) -> D-Alanyl-D-alanine + Two disacharide linked murein units, pentapeptide corsslinked tripeptide (A2pm->A2pm) (middle of chain) in the periplasm. Murein crosslinking transpeptidase 1B:(A2pm->A2pm) (periplasm), encoded by WP_014947997.1. MetaNetX MNXR143204.
- H2O + Two linked disacharide pentapeptide murein units (uncrosslinked, middle of chain) -> D-Alanine + Two linked disacharide pentapeptide and tetrapeptide murein units (uncrosslinked, middle of chain) in the periplasm. Murein D,D-carboxypeptidase (murein5p5p) (periplasm) (EC 3.4.16.4), encoded by WP_014949348.1. MetaNetX MNXR101431.
- H2O + Two linked disacharide pentapeptide and tetrapeptide murein units (uncrosslinked, middle of chain) -> D-Alanine + Two linked disacharide tetrapeptide murein units (uncrosslinked, middle of chain) in the periplasm. Murein D,D-carboxypeptidase (murein5p4p) (periplasm) (EC 3.4.16.4), encoded by WP_014949348.1. MetaNetX MNXR143208.
- Two linked disacharide pentapeptide murein units (uncrosslinked, middle of chain) [periplasm] + Undecaprenyl-diphospho-N-acetylmuramoyl-(N-acetylglucosamine)-L-ala-D-glu-meso-2,6-diaminopimeloyl-D-ala-D-ala [cytosol] -> H+ [cytosol] + Three linked disacharide pentapeptide murein units (uncrosslinked, middle of chain) [periplasm] + Undecaprenyl diphosphate [cytosol]. Murein polymerizing transglycosylase 2 (three linked units), encoded by WP_014947997.1. MetaNetX MNXR143250.
- Three linked disacharide pentapeptide murein units (uncrosslinked, middle of chain) -> 2 D-Alanine + Three disacharide linked murein units (pentapeptide crosslinked tetrapeptide (A2pm->D-ala) tetrapeptide corsslinked tetrapeptide (A2pm->D-ala)) (middle of chain) in the periplasm. Murein crosslinking transpeptidase 1A:(A2pm->D-ala) (periplasm), encoded by WP_014947997.1 or WP_014949351.1 or WP_014950435.1. MetaNetX MNXR143205.
- H2O + Three disacharide linked murein units (pentapeptide crosslinked tetrapeptide (A2pm->D-ala) tetrapeptide corsslinked tetrapeptide (A2pm->D-ala)) (middle of chain) -> D-Alanine + Three disacharide linked murein units (tetrapeptide crosslinked tetrapeptide (A2pm->D-ala) & tetrapeptide corsslinked tetrapeptide (A2pm->D-ala)) (middle of chain) in the periplasm. Murein D,D-carboxypeptidase (murein5px4px4p) (periplasm) (EC 3.4.16.4), encoded by WP_014949348.1. MetaNetX MNXR143207.

Subsystem: Murein Biosynthesis